One subsystem of EMBL GEMs Bacteroides nordii CL02T12C05, a genome-scale metabolic model of Bacteroides nordii CL02T12C05: 34 reactions and 18 genes.
The model file names no subsystems; reactions are grouped by the subsystem or pathway that their identifiers have in BiGG, VMH, KEGG or MetaCyc, so a group may be only a fragment of its pathway.

- Acetaldehyde [extracellular space] <-> Acetaldehyde [cytosol]. Acetaldehyde reversible transport, spontaneous (no gene).
- Phosphoenolpyruvate [cytosol] + N-Acetyl-D-mannosamine [extracellular space] -> N-Acetyl-D-mannosamine 6-phosphate [cytosol] + Pyruvate [cytosol]. N-acetyl-D-mannosamine transport via PTS, no gene assigned.
- L-Alanine [extracellular space] + H+ [extracellular space] <-> L-Alanine [cytosol] + H+ [cytosol]. L alanine reversible transport via proton symport, encoded by K8P02_RS02720.
- L-Aspartate [extracellular space] + 3 H+ [extracellular space] -> L-Aspartate [cytosol] + 3 H+ [cytosol]. L-asparate transport via proton symport (3 H), encoded by WP_007487435.1.
- CO2 [extracellular space] <-> CO2 [cytosol]. CO2 transporter via diffusion, spontaneous (no gene).
- Deoxyadenosine [extracellular space] + H+ [extracellular space] -> Deoxyadenosine [cytosol] + H+ [cytosol]. Deoxyadenosine transport in via proton symport, encoded by K8P02_RS01825.
- Deoxycytidine [extracellular space] + H+ [extracellular space] -> Deoxycytidine [cytosol] + H+ [cytosol]. Deoxycytidine transport in via proton symport, encoded by K8P02_RS01825.
- Deoxyguanosine [extracellular space] + H+ [extracellular space] -> Deoxyguanosine [cytosol] + H+ [cytosol]. Deoxyguanosine transport in via proton symport, encoded by K8P02_RS01825.
- Deoxyinosine [extracellular space] + H+ [extracellular space] -> Deoxyinosine [cytosol] + H+ [cytosol]. Deoxyinosine transport in via proton symport, encoded by K8P02_RS01825.
- H+ [extracellular space] + D-Lactate [extracellular space] <-> H+ [cytosol] + D-Lactate [cytosol]. D lactate transport via proton symport, encoded by WP_007486741.1.
- Deoxyuridine [extracellular space] + H+ [extracellular space] -> Deoxyuridine [cytosol] + H+ [cytosol]. Deoxyuridine transport in via proton symport, encoded by K8P02_RS01825.
- L-Fucose [extracellular space] + H+ [extracellular space] <-> L-Fucose [cytosol] + H+ [cytosol]. L-fucose transport via proton symport, encoded by WP_007483398.1.
- Fumarate [extracellular space] + 3 H+ [extracellular space] -> Fumarate [cytosol] + 3 H+ [cytosol]. Fumarate transport via proton symport (3 H), encoded by WP_007487435.1.
- D-Glucose [extracellular space] + H+ [extracellular space] -> D-Glucose [cytosol] + H+ [cytosol]. D-glucose transport in via proton symport, encoded by WP_002561673.1 or WP_007486691.1.
- D-Glyceraldehyde [extracellular space] <-> D-Glyceraldehyde [cytosol]. Glyceraldehyde facilitated diffusion, no gene assigned.
- Glycolate [extracellular space] + H+ [extracellular space] <-> Glycolate [cytosol] + H+ [cytosol]. Glycolate transport via proton symport, reversible, no gene assigned.
- Guanosine [extracellular space] + H+ [extracellular space] -> Guanosine [cytosol] + H+ [cytosol]. Guanosine transport in via proton symport, encoded by K8P02_RS01825.
- H2O [extracellular space] <-> H2O [cytosol]. H2O transport via diffusion, encoded by WP_007485347.1 (can also be spontaneous).
- Hydrogen sulfide [extracellular space] <-> Hydrogen sulfide [cytosol]. H2St, spontaneous (no gene).
- H+ [extracellular space] + Potassium [extracellular space] -> H+ [cytosol] + Potassium [cytosol]. Potassium reversible transport  via proton symport, encoded by WP_002559335.1 or K8P02_RS03220 or WP_007484711.1 or (WP_007484710.1 and WP_007484711.1).
- H+ [extracellular space] + Lactose [extracellular space] <-> H+ [cytosol] + Lactose [cytosol]. Lactose transport via proton symport, no gene assigned.
- 3 H+ [extracellular space] + L-Malate [extracellular space] -> 3 H+ [cytosol] + L-Malate [cytosol]. Malate transport via proton symport (3 H), encoded by WP_007487435.1.
- Sodium [cytosol] + H+ [extracellular space] -> H+ [cytosol] + Sodium [extracellular space]. Sodium proton antiporter  HNA is 11, encoded by nhaA or K8P02_RS09190 or WP_007485937.1.
- Ammonium [extracellular space] <-> Ammonium [cytosol]. Ammonia reversible transport, encoded by K8P02_RS05475 (can also be spontaneous).
- Nitric oxide [extracellular space] <-> Nitric oxide [cytosol]. NO transport (diffusion), no gene assigned.
- O2 [extracellular space] <-> O2 [cytosol]. O2 transport  diffusion, spontaneous (no gene).
- H+ [extracellular space] + L-Proline [extracellular space] <-> H+ [cytosol] + L-Proline [cytosol]. L proline reversible transport via proton symport, encoded by K8P02_RS17425.
- Sodium [extracellular space] + L-Proline [extracellular space] -> Sodium [cytosol] + L-Proline [cytosol]. Na+/Proline-L symporter, encoded by K8P02_RS17425.
- 2 Sodium [extracellular space] + Sulfate [extracellular space] -> 2 Sodium [cytosol] + Sulfate [cytosol]. SO4t4 2, encoded by WP_007486487.1.
- Spermidine [cytosol] + H+ [extracellular space] -> H+ [cytosol] + Spermidine [extracellular space]. Spermidine transport out via proton antiport, no gene assigned.
- 3 H+ [extracellular space] + Succinate [extracellular space] -> 3 H+ [cytosol] + Succinate [cytosol]. Succintate transport via proton symport (3 H), encoded by WP_007487435.1.
- H+ [extracellular space] + Succinate [extracellular space] <-> H+ [cytosol] + Succinate [cytosol]. Succinate transport via proton symport, encoded by WP_007487435.1.
- H+ [extracellular space] + Uridine [extracellular space] -> H+ [cytosol] + Uridine [cytosol]. Uridine transport in via proton symport, encoded by K8P02_RS01825.
- H+ [extracellular space] + Xanthosine [extracellular space] <-> H+ [cytosol] + Xanthosine [cytosol]. Xanthosine transport in via proton symport, encoded by K8P02_RS01825.

Genes: K8P02_RS02720, WP_007487435.1, K8P02_RS01825, WP_007486741.1, WP_007483398.1, WP_002561673.1, WP_007486691.1, WP_007485347.1, WP_002559335.1, K8P02_RS03220, WP_007484711.1, WP_007484710.1, nhaA, K8P02_RS09190, WP_007485937.1, K8P02_RS05475, K8P02_RS17425, WP_007486487.1

Subsystem: Transport, extracellular